A KEGG organism pathway
Organism: Streptomyces tendae (Prokaryotes > Bacteria > Actinomycetota > Streptomyces)
Projected from a reference pathway through KEGG orthologs, so not all of it need apply to this organism.
Only part of this genome's gene assignments is listed here. (part 2 of 2)

## Further reactions
Malonyl-CoA <=> Dodecanoyl-[acyl-carrier protein]. Malonyl-CoA + Acetyl-CoA <=> Dodecanoyl-[acyl-carrier protein] (R11671). Catalysed by 3-oxoacyl-[acyl-carrier protein] reductase: F3L20_02610, F3L20_11100.
L-Aspartate <=> Oxaloacetate. L-Aspartate + 2-Oxoglutarate <=> Oxaloacetate + L-Glutamate (R00355, EC 2.6.1.1). Catalysed by aspartate aminotransferase: F3L20_03180.
Phosphoenolpyruvate + Glycerone <=> Pyruvate + Glycerone phosphate (R01012, EC 2.7.1.121). Catalysed by phosphoenolpyruvate---glycerone phosphotransferase subunit DhaK: dhaK (F3L20_21995).
Pyruvate <=> Phosphoenolpyruvate. ATP + Pyruvate <=> ADP + Phosphoenolpyruvate (R00200, EC 2.7.1.40). Catalysed by pyruvate kinase: pyk (F3L20_06390), pyk (F3L20_23650).
Pyruvate <=> Acetyl-CoA. Pyruvate + CoA + NAD+ <=> Acetyl-CoA + CO2 + NADH + H+ (R00209, EC 1.2.1.104). Catalysed by pyruvate dehydrogenase E1 component: aceE (F3L20_24465), aceE (F3L20_25375); dihydrolipoyl dehydrogenase: lpdA.
Pyruvate <=> Acetyl-CoA. 2 Reduced ferredoxin + Acetyl-CoA + CO2 + 2 H+ <=> 2 Oxidized ferredoxin + Pyruvate + CoA (R01196, EC 1.2.7.11). Catalysed by 2-oxoglutarate/2-oxoacid ferredoxin oxidoreductase subunit alpha: F3L20_03020; 2-oxoglutarate/2-oxoacid ferredoxin oxidoreductase subunit beta: F3L20_03015.
Oxaloacetate <=> Phosphoenolpyruvate. GTP + Oxaloacetate <=> GDP + Phosphoenolpyruvate + CO2 (R00431, EC 4.1.1.32). Catalysed by phosphoenolpyruvate carboxykinase (GTP): F3L20_04610.
Oxaloacetate <=> Phosphoenolpyruvate. ITP + Oxaloacetate <=> IDP + Phosphoenolpyruvate + CO2 (R00726, EC 4.1.1.32). Catalysed by phosphoenolpyruvate carboxykinase (GTP): F3L20_04610.
Sinapyl alcohol <=> Syringyl lignin (R03919, EC 1.11.1.21). Catalysed by catalase-peroxidase: katG (F3L20_20915).
L-Tyrosine <=> 3-(4-Hydroxyphenyl)pyruvate. L-Tyrosine + 2-Oxoglutarate <=> 3-(4-Hydroxyphenyl)pyruvate + L-Glutamate (R00734, EC 2.6.1.1, 2.6.1.9). Catalysed by aspartate aminotransferase: F3L20_03180; histidinol-phosphate aminotransferase: F3L20_08505, F3L20_23825, hisC.
Coniferyl alcohol <=> Guaiacyl lignin (R02596, EC 1.11.1.21). Catalysed by catalase-peroxidase: katG.
4-Coumaryl alcohol <=> p-Hydroxyphenyl lignin (R04007, EC 1.11.1.21). Catalysed by catalase-peroxidase: katG.
all-trans-Neurosporene <=> beta-Zeacarotene (R04801, EC 5.5.1.19). Catalysed by lycopene beta-cyclase: F3L20_21085.
Dimethylallyl diphosphate <=> tRNA containing 6-isopentenyladenosine. Dimethylallyl diphosphate + tRNA adenine <=> Diphosphate + tRNA containing 6-isopentenyladenosine (R01122, EC 2.5.1.75). Catalysed by tRNA dimethylallyltransferase: miaA (F3L20_07980).
3-[(1-Carboxyvinyl)oxy]benzoate <=> 6-Amino-6-deoxyfutalosine. S-Adenosyl-L-methionine + 3-[(1-Carboxyvinyl)oxy]benzoate + H2O <=> 6-Amino-6-deoxyfutalosine + L-Methionine + HCO3- (R10667, EC 2.5.1.120). Catalysed by aminodeoxyfutalosine synthase: mqnE (F3L20_02560).
Dehypoxanthine futalosine <=> Cyclic dehypoxanthine futalosine. Dehypoxanthine futalosine + S-Adenosyl-L-methionine <=> Cyclic dehypoxanthine futalosine + 5'-Deoxyadenosine + L-Methionine (R08588, EC 1.21.98.1). Catalysed by cyclic dehypoxanthinyl futalosine synthase: mqnC (F3L20_02805).
Cyclic dehypoxanthine futalosine <=> 1,4-Dihydroxy-6-naphthoate. Cyclic dehypoxanthine futalosine <=> 1,4-Dihydroxy-6-naphthoate + Glycerone (R08589, EC 4.1.99.29). Catalysed by 5,8-dihydroxy-2-naphthoate synthase: F3L20_29865.
Menaquinone <=> Menaquinol. Menaquinone + H+ + NADH <=> Menaquinol + NAD+ (R02964, EC 1.6.5.2). Catalysed by NAD(P)H dehydrogenase (quinone): wrbA (F3L20_31785), wrbA (F3L20_31925).
Phylloquinol <=> Phylloquinone. Phylloquinone + NADH + H+ <=> Phylloquinol + NAD+ (R03816, EC 1.6.5.2). Catalysed by NAD(P)H dehydrogenase (quinone): wrbA.
L-Valine <=> 3-Methyl-2-oxobutanoic acid. L-Valine + Pyruvate <=> 3-Methyl-2-oxobutanoic acid + L-Alanine (R01215, EC 2.6.1.66). Catalysed by alanine-synthesizing transaminase: F3L20_04635, F3L20_13295.
L-Valine <=> 3-Methyl-2-oxobutanoic acid. L-Valine + H2O + NAD+ <=> 3-Methyl-2-oxobutanoic acid + Ammonia + NADH + H+ (R01434, EC 1.4.1.23). Catalysed by valine dehydrogenase (NAD+): F3L20_30830.
2-Oxoglutarate <=> Succinyl-CoA. 2 Reduced ferredoxin + Succinyl-CoA + CO2 + 2 H+ <=> 2 Oxidized ferredoxin + 2-Oxoglutarate + CoA (R01197, EC 1.2.7.11, 1.2.7.3). Catalysed by 2-oxoglutarate/2-oxoacid ferredoxin oxidoreductase subunit alpha: F3L20_03020; 2-oxoglutarate/2-oxoacid ferredoxin oxidoreductase subunit beta: F3L20_03015.
2-Oxoglutarate <=> Succinyl-CoA. 2-Oxoglutarate + CoA + NAD+ <=> Succinyl-CoA + CO2 + NADH + H+ (R08549, EC 1.2.1.105). Catalysed by dihydrolipoyl dehydrogenase: lpdA; multifunctional 2-oxoglutarate metabolism enzyme: F3L20_05850.
L-Glutamate <=> 2-Oxoglutarate. 2 L-Glutamate + NADP+ <=> L-Glutamine + 2-Oxoglutarate + NADPH + H+ (R00114, EC 1.4.1.13). Catalysed by glutamate synthase (NADPH) large chain: gltB (F3L20_23695); glutamate synthase (NADPH) small chain: F3L20_23440, F3L20_23690.
L-Glutamate <=> N-Acetyl-L-glutamate. Acetyl-CoA + L-Glutamate <=> CoA + N-Acetyl-L-glutamate (R00259, EC 2.3.1.1). Catalysed by amino-acid N-acetyltransferase: F3L20_01950; glutamate N-acetyltransferase / amino-acid N-acetyltransferase: argJ (F3L20_09945); N-acetylglutamate synthase: F3L20_05180.
N-Acetyl-L-glutamate <=> N-Acetyl-L-glutamate 5-phosphate. ATP + N-Acetyl-L-glutamate <=> ADP + N-Acetyl-L-glutamate 5-phosphate (R02649, EC 2.7.2.8). Catalysed by acetylglutamate kinase: argB (F3L20_09950).
L-Glutamate + L-Aspartate 4-semialdehyde <=> 2-Oxoglutarate + L-2,4-Diaminobutanoate (R06977, EC 2.6.1.76). Catalysed by diaminobutyrate-2-oxoglutarate transaminase: ectB (F3L20_08460).
Links L-2,4-Diaminobutanoate and 1,3-Diaminopropane. L-2,4-Diaminobutanoate <=> 1,3-Diaminopropane + CO2 (R07650, EC 4.1.1.86). Catalysed by L-2,4-diaminobutyrate decarboxylase: desA.
Uroporphyrinogen I <=> Coproporphyrinogen I. Uroporphyrinogen I <=> Coproporphyrinogen I + 4 CO2 (R04972, EC 4.1.1.37). Catalysed by uroporphyrinogen decarboxylase: hemE.
Coproporphyrinogen III <=> Coproporphyrin III. Coproporphyrinogen III + 3 Oxygen <=> Coproporphyrin III + 3 Hydrogen peroxide (R04178, EC 1.3.3.15). Catalysed by protoporphyrinogen/coproporphyrinogen III oxidase: hemG.
3-Phospho-D-glycerate <=> 3-Phosphonooxypyruvate. 3-Phospho-D-glycerate + NAD+ <=> 3-Phosphonooxypyruvate + NADH + H+ (R01513, EC 1.1.1.95). Catalysed by D-3-phosphoglycerate dehydrogenase / 2-oxoglutarate reductase: F3L20_06805.
L-Serine <=> Pyruvate. L-Serine <=> Pyruvate + Ammonia (R00220, EC 4.3.1.17, 4.3.1.19). Catalysed by L-serine dehydratase: F3L20_06575; threonine dehydratase: F3L20_04550, F3L20_21635.
L-Serine <=> O-Phospho-L-serine. O-Phospho-L-serine + H2O <=> L-Serine + Orthophosphate (R00582, EC 3.1.3.3). Catalysed by phosphoserine phosphatase: serB (F3L20_08795).
O-Phospho-L-serine <=> 3-Phosphonooxypyruvate. O-Phospho-L-serine + 2-Oxoglutarate <=> 3-Phosphonooxypyruvate + L-Glutamate (R04173, EC 2.6.1.52). Catalysed by phosphoserine aminotransferase: serC (F3L20_29730).
L-Serine <=> L-Cysteine. L-Serine + Hydrogen sulfide <=> L-Cysteine + H2O (R00891, EC 4.2.1.22). Catalysed by cystathionine beta-synthase: F3L20_28655.
L-Serine <=> L-Cystathionine. L-Serine + L-Homocysteine <=> L-Cystathionine + H2O (R01290, EC 4.2.1.22). Catalysed by cystathionine beta-synthase: F3L20_28655.
L-Cystathionine <=> L-Cysteine. L-Cystathionine + H2O <=> L-Cysteine + Ammonia + 2-Oxobutanoate (R01001, EC 4.4.1.1). Catalysed by cystathionine gamma-lyase: F3L20_31460.
L-Cystathionine <=> L-Homocysteine. L-Cystathionine + H2O <=> L-Homocysteine + Ammonia + Pyruvate (R01286, EC 4.4.1.13). Catalysed by cysteine-S-conjugate beta-lyase: F3L20_16915.
L-Homocysteine <=> L-Methionine. 5-Methyltetrahydrofolate + L-Homocysteine <=> Tetrahydrofolate + L-Methionine (R00946, EC 2.1.1.13). Catalysed by 5-methyltetrahydrofolate--homocysteine methyltransferase: metH (F3L20_09560).
2-(2'-Methylthio)ethylmalic acid <=> 3-(2'-Methylthio)ethylmalic acid (R08620, EC 4.2.1.170). Catalysed by 3-isopropylmalate/(R)-2-methylmalate dehydratase large subunit: leuC.
2-Oxo-5-methylthiopentanoic acid <=> Homomethionine. 2-Oxo-5-methylthiopentanoic acid + L-Amino acid <=> Homomethionine + 2-Oxo acid (R08622, EC 2.6.1.-). Catalysed by branched-chain amino acid aminotransferase: F3L20_06845, F3L20_10150.
L-Homocysteine <=> L-Methionine. S-Methyl-L-methionine + L-Homocysteine <=> 2 L-Methionine (R11063, EC 2.1.1.10). Catalysed by homocysteine S-methyltransferase: mmuM (F3L20_12860).
2-Phospho-D-glycerate <=> 3-Phospho-D-glycerate (R01518, EC 5.4.2.11). Catalysed by 2,3-bisphosphoglycerate-dependent phosphoglycerate mutase: F3L20_30225.
Ammonia <=> L-Glutamine. L-Glutamine + H2O <=> L-Glutamate + Ammonia (R00256, EC 3.5.1.2, 6.3.5.5). Catalysed by carbamoyl-phosphate synthase small subunit: carA; phosphoribosylformylglycinamidine synthase subunit PurQ / glutaminase: purQ (F3L20_30875).
L-Proline <=> (S)-1-Pyrroline-5-carboxylate. L-Proline + NAD+ <=> (S)-1-Pyrroline-5-carboxylate + NADH + H+ (R01248, EC 1.5.1.2). Catalysed by pyrroline-5-carboxylate reductase: proC (F3L20_02115).
L-Proline <=> (S)-1-Pyrroline-5-carboxylate. L-Proline + NADP+ <=> (S)-1-Pyrroline-5-carboxylate + NADPH + H+ (R01251, EC 1.5.1.2). Catalysed by pyrroline-5-carboxylate reductase: proC.
ATP + Glycerol <=> ADP + sn-Glycerol 3-phosphate (R00847, EC 2.7.1.30). Catalysed by glycerol kinase: glpK (F3L20_09545), glpK (F3L20_10860), glpK (F3L20_23500).
Links sn-Glycerol 3-phosphate and Glycerol. sn-Glycerol 3-phosphate + H2O <=> Glycerol + Orthophosphate (R00841, EC 3.1.3.21). Catalysed by glycerol-1-phosphatase: F3L20_08910.
Links D-Glyceraldehyde and D-Glycerate. D-Glyceraldehyde + NAD+ + H2O <=> D-Glycerate + NADH + H+ (R01752, EC 1.2.1.3). Catalysed by aldehyde dehydrogenase (NAD+): F3L20_01750, F3L20_04395, F3L20_09300, F3L20_32185, F3L20_33550.
CDP-diacylglycerol <=> Phosphatidylserine. CDP-diacylglycerol + L-Serine <=> CMP + Phosphatidylserine (R01800, EC 2.7.8.8). Catalysed by CDP-diacylglycerol---serine O-phosphatidyltransferase: pssA (F3L20_13705).
Phosphatidate <=> 1-Acyl-sn-glycerol 3-phosphate. Phosphatidate + CoA <=> 1-Acyl-sn-glycerol 3-phosphate + Acyl-CoA (R02241, EC 2.3.1.51). Catalysed by 1-acyl-sn-glycerol-3-phosphate acyltransferase: F3L20_10020.
L-Ornithine <=> L-Glutamate 5-semialdehyde. L-Ornithine + 2-Oxoglutarate <=> L-Glutamate 5-semialdehyde + L-Glutamate (R00667, EC 2.6.1.13). Catalysed by ornithine--oxo-acid transaminase: F3L20_15055, rocD (F3L20_23045).
N-Acetyl-L-glutamate 5-semialdehyde <=> N-Acetyl-L-glutamate 5-phosphate. N-Acetyl-L-glutamate 5-semialdehyde + Orthophosphate + NADP+ <=> N-Acetyl-L-glutamate 5-phosphate + NADPH + H+ (R03443, EC 1.2.1.38). Catalysed by N-acetyl-gamma-glutamyl-phosphate reductase: F3L20_09940.
S-Adenosylmethioninamine + Putrescine <=> Spermidine. S-Adenosylmethioninamine + Putrescine <=> 5'-Methylthioadenosine + Spermidine (R01920, EC 2.5.1.16). Catalysed by spermidine synthase: F3L20_01095.
D-Ribulose 5-phosphate <=> D-Xylulose 5-phosphate (R01529, EC 5.1.3.1). Catalysed by ribulose-phosphate 3-epimerase: rpe (F3L20_10520).
D-Fructose 6-phosphate <=> D-Fructose 1,6-bisphosphate. ATP + D-Fructose 6-phosphate <=> ADP + D-Fructose 1,6-bisphosphate (R00756, EC 2.7.1.11). Catalysed by ATP-dependent phosphofructokinase / diphosphate-dependent phosphofructokinase: F3L20_06405, F3L20_23000, F3L20_24170.
D-Fructose 1,6-bisphosphate <=> Glycerone phosphate + D-Glyceraldehyde 3-phosphate (R01068, EC 4.1.2.13). Catalysed by fructose-bisphosphate aldolase, class II: fbaA (F3L20_01115).
D-Glyceraldehyde 3-phosphate <=> 3-Phospho-D-glyceroyl phosphate. D-Glyceraldehyde 3-phosphate + Orthophosphate + NAD+ <=> 3-Phospho-D-glyceroyl phosphate + NADH + H+ (R01061, EC 1.2.1.12). Catalysed by glyceraldehyde 3-phosphate dehydrogenase (phosphorylating): gap (F3L20_23295).
D-Glyceraldehyde 3-phosphate + Sedoheptulose 7-phosphate <=> D-Erythrose 4-phosphate + D-Fructose 6-phosphate. Sedoheptulose 7-phosphate + D-Glyceraldehyde 3-phosphate <=> D-Erythrose 4-phosphate + D-Fructose 6-phosphate (R08575, EC 2.2.1.2). Catalysed by transaldolase: tal (F3L20_23210).
D-Fructose 6-phosphate <=> D-Fructose 1,6-bisphosphate. D-Fructose 1,6-bisphosphate + H2O <=> D-Fructose 6-phosphate + Orthophosphate (R00762, EC 3.1.3.11). Catalysed by fructose-1,6-bisphosphatase II: glpX (F3L20_04915).
D-Fructose 6-phosphate <=> D-Fructose 1,6-bisphosphate. Diphosphate + D-Fructose 6-phosphate <=> Orthophosphate + D-Fructose 1,6-bisphosphate (R00764, EC 2.7.1.90). Catalysed by ATP-dependent phosphofructokinase / diphosphate-dependent phosphofructokinase: F3L20_06405, F3L20_23000, F3L20_24170.
2-Oxoadipate <=> Glutaryl-CoA. 2-Oxoadipate + CoA + NAD+ <=> Glutaryl-CoA + CO2 + NADH + H+ (R01933, EC 1.2.1.-). Catalysed by dihydrolipoyl dehydrogenase: lpdA.
Cephalosporin C <=> (7R)-7-(5-Carboxy-5-oxopentanoyl)aminocephalosporinate. Cephalosporin C + H2O + Oxygen <=> (7R)-7-(5-Carboxy-5-oxopentanoyl)aminocephalosporinate + Ammonia + Hydrogen peroxide (R07400, EC 1.4.3.3). Catalysed by D-amino-acid oxidase: F3L20_14925.
Indole <=> L-Tryptophan. L-Serine + Indole <=> L-Tryptophan + H2O (R00674, EC 4.2.1.20). Catalysed by tryptophan synthase alpha chain: F3L20_23745; tryptophan synthase beta chain: trpB.
L-Arginine <=> L-Citrulline. L-Arginine + H2O <=> L-Citrulline + Ammonia (R00552, EC 3.5.3.6). Catalysed by arginine deiminase: F3L20_11960.
Propanoyl-CoA <=> (S)-Methylmalonyl-CoA. ATP + Propanoyl-CoA + HCO3- <=> ADP + Orthophosphate + (S)-Methylmalonyl-CoA (R01859, EC 6.4.1.3). Catalysed by acetyl-CoA/propionyl-CoA/long-chain acyl-CoA carboxylase, biotin carboxylase, biotin carboxyl carrier protein: F3L20_04435; propionyl-CoA/long-chain acyl-CoA carboxylase carboxyl transferase subunit: F3L20_04455; acyl-CoA carboxylase epsilon subunit: F3L20_04450.
(S)-Malate <=> Fumarate. (S)-Malate <=> Fumarate + H2O (R01082, EC 4.2.1.2). Catalysed by fumarate hydratase, class I: F3L20_04900; fumarate hydratase, class II: F3L20_04890.
D-Glucose 1-phosphate <=> alpha-D-Glucose 6-phosphate (R00959, EC 5.4.2.2). Catalysed by phosphoglucomutase: F3L20_21045.
D-Glucono-1,5-lactone 6-phosphate <=> 6-Phospho-D-gluconate. D-Glucono-1,5-lactone 6-phosphate + H2O <=> 6-Phospho-D-gluconate (R02035, EC 3.1.1.31). Catalysed by 6-phosphogluconolactonase: pgl (F3L20_23225).
6-Phospho-D-gluconate <=> D-Ribulose 5-phosphate. 6-Phospho-D-gluconate + NADP+ <=> D-Ribulose 5-phosphate + CO2 + NADPH + H+ (R01528, EC 1.1.1.44). Catalysed by 6-phosphogluconate dehydrogenase: gnd (F3L20_00020), gnd (F3L20_14560), gndA (F3L20_15815).
6-Phospho-D-gluconate <=> D-Ribulose 5-phosphate. 6-Phospho-D-gluconate + NAD+ <=> D-Ribulose 5-phosphate + CO2 + NADH + H+ (R10221, EC 1.1.1.343). Catalysed by 6-phosphogluconate dehydrogenase: gnd, gndA.
D-Glucose 1-phosphate <=> D-Glucose 6-phosphate (R08639, EC 5.4.2.2). Catalysed by phosphoglucomutase: F3L20_21045.
D-Glucose 6-phosphate <=> D-Glucose. ATP + D-Glucose <=> ADP + D-Glucose 6-phosphate (R00299, EC 2.7.1.2). Catalysed by glucokinase: F3L20_13420, F3L20_13605, F3L20_22525, F3L20_24205, F3L20_30050.
Starch <=> D-Glucose 1-phosphate. Starch + Orthophosphate <=> Amylose + D-Glucose 1-phosphate (R02111, EC 2.4.1.1). Catalysed by glycogen phosphorylase: F3L20_06465; 4-alpha-glucanotransferase: malQ (F3L20_26680).
Starch <=> Maltose + Dextrin. Starch <=> Dextrin + Maltose (R02112, EC 3.2.1.1). Catalysed by alpha-amylase: F3L20_24735; maltose alpha-D-glucosyltransferase / alpha-amylase: treS (F3L20_06455).
Maltodextrin <=> Maltose. Maltodextrin + H2O <=> Maltose (R11262, EC 3.2.1.1). Catalysed by alpha-amylase: F3L20_24735; maltose alpha-D-glucosyltransferase / alpha-amylase: treS.
L-Homoserine <=> O-Succinyl-L-homoserine. Succinyl-CoA + L-Homoserine <=> CoA + O-Succinyl-L-homoserine (R01777, EC 2.3.1.46). Catalysed by homoserine O-acetyltransferase/O-succinyltransferase: F3L20_15655.
O-Succinyl-L-homoserine <=> Succinate + L-Cystathionine. O-Succinyl-L-homoserine + L-Cysteine <=> L-Cystathionine + Succinate (R03260, EC 2.5.1.48). Catalysed by cystathionine gamma-synthase: F3L20_04530.
Succinate <=> Succinyl-CoA. ATP + Succinate + CoA <=> ADP + Orthophosphate + Succinyl-CoA (R00405, EC 6.2.1.5). Catalysed by succinyl-CoA synthetase alpha subunit: sucD (F3L20_03885), sucD (F3L20_14240); succinyl-CoA synthetase beta subunit: sucC (F3L20_03880), sucC (F3L20_14235).
Succinate <=> Fumarate. Quinone + Succinate <=> Hydroquinone + Fumarate (R02164, EC 1.3.5.1). Catalysed by succinate dehydrogenase flavoprotein subunit: F3L20_05020; succinate dehydrogenase cytochrome b subunit: F3L20_16230.
L-Threonine <=> Glycine. L-Threonine <=> Glycine + Acetaldehyde (R00751, EC 4.1.2.48). Catalysed by threonine aldolase: F3L20_22595.
L-Threonine <=> 2-Oxobutanoate. L-Threonine <=> 2-Oxobutanoate + Ammonia (R00996, EC 4.3.1.19). Catalysed by threonine dehydratase: F3L20_04550, F3L20_21635.
Penicillin <=> 6-Aminopenicillanate. Penicillin + H2O <=> Carboxylate + 6-Aminopenicillanate (R02170, EC 3.5.1.11). Catalysed by penicillin G amidase: F3L20_29165, F3L20_30990.
Penicillin <=> Penicilloic acid. Penicillin + H2O <=> Penicilloic acid (R06363, EC 3.5.2.6). Catalysed by beta-lactamase class A: bla (F3L20_00575).
IMP <=> 1-(5'-Phosphoribosyl)-5-formamido-4-imidazolecarboxamide. IMP + H2O <=> 1-(5'-Phosphoribosyl)-5-formamido-4-imidazolecarboxamide (R01127, EC 3.5.4.10). Catalysed by phosphoribosylaminoimidazolecarboxamide formyltransferase / IMP cyclohydrolase: purH (F3L20_03910).
Xanthosine 5'-phosphate <=> Xanthine. Xanthosine 5'-phosphate + Diphosphate <=> Xanthine + 5-Phospho-alpha-D-ribose 1-diphosphate (R02142, EC 2.4.2.8). Catalysed by hypoxanthine phosphoribosyltransferase: hpt (F3L20_01815).
Xanthosine 5'-phosphate <=> Xanthosine. Xanthosine 5'-phosphate + H2O <=> Xanthosine + Orthophosphate (R02719, EC 3.1.3.5). Catalysed by 5'-nucleotidase: F3L20_27525.
L-Asparagine <=> L-Aspartate. ATP + L-Aspartate + L-Glutamine + H2O <=> AMP + Diphosphate + L-Asparagine + L-Glutamate (R00578, EC 6.3.5.4). Catalysed by asparagine synthase (glutamine-hydrolysing): asnB (F3L20_11850).
N-Acetylornithine <=> L-Ornithine. N-Acetylornithine + H2O <=> Acetate + L-Ornithine (R00669, EC 3.5.1.16). Catalysed by acetylornithine deacetylase: F3L20_02385.
Ethanol <=> Acetaldehyde. Ethanol + NADP+ <=> Acetaldehyde + NADPH + H+ (R00746, EC 1.1.1.2). Catalysed by alcohol dehydrogenase (NADP+): F3L20_04510, F3L20_19180.
Ethanol <=> Acetaldehyde. Ethanol + NAD+ <=> Acetaldehyde + NADH + H+ (R00754, EC 1.1.1.1). Catalysed by alcohol dehydrogenase: F3L20_16855; S-(hydroxymethyl)glutathione dehydrogenase / alcohol dehydrogenase: F3L20_09305; alcohol dehydrogenase, propanol-preferring: F3L20_31915.
5-Phosphoribosylamine <=> 5-Phospho-alpha-D-ribose 1-diphosphate. 5-Phosphoribosylamine + Diphosphate + L-Glutamate <=> L-Glutamine + 5-Phospho-alpha-D-ribose 1-diphosphate + H2O (R01072, EC 2.4.2.14). Catalysed by amidophosphoribosyltransferase: F3L20_30845.
L-Leucine <=> 4-Methyl-2-oxopentanoate. L-Leucine + 2-Oxoglutarate <=> 4-Methyl-2-oxopentanoate + L-Glutamate (R01090, EC 2.6.1.42). Catalysed by branched-chain amino acid aminotransferase: F3L20_06845, F3L20_10150.
alpha-D-Glucose <=> beta-D-Glucose (R01602, EC 5.1.3.3). Catalysed by aldose 1-epimerase: F3L20_01105, F3L20_25505, F3L20_25580.
beta-D-Glucose <=> beta-D-Glucose 6-phosphate. ATP + beta-D-Glucose <=> ADP + beta-D-Glucose 6-phosphate (R01600, EC 2.7.1.2). Catalysed by glucokinase: F3L20_13420, F3L20_13605, F3L20_22525, F3L20_24205, F3L20_30050.
alpha-D-Glucose <=> alpha-D-Glucose 6-phosphate. ATP + alpha-D-Glucose <=> ADP + alpha-D-Glucose 6-phosphate (R01786, EC 2.7.1.2). Catalysed by glucokinase: F3L20_13420, F3L20_13605, F3L20_22525, F3L20_24205, F3L20_30050.
(S)-3-Hydroxybutanoyl-CoA <=> Acetoacetyl-CoA. (S)-3-Hydroxybutanoyl-CoA + NAD+ <=> Acetoacetyl-CoA + NADH + H+ (R01975, EC 1.1.1.35). Catalysed by 3-hydroxyacyl-CoA dehydrogenase / enoyl-CoA hydratase / 3-hydroxybutyryl-CoA epimerase: F3L20_14890.
N-Acetylornithine <=> N-Acetyl-L-glutamate 5-semialdehyde. N-Acetylornithine + 2-Oxoglutarate <=> N-Acetyl-L-glutamate 5-semialdehyde + L-Glutamate (R02283, EC 2.6.1.11). Catalysed by acetylornithine/N-succinyldiaminopimelate aminotransferase: F3L20_09955.
Prunasin <=> Mandelonitrile. Prunasin + H2O <=> Mandelonitrile + D-Glucose (R02558, EC 3.2.1.21). Catalysed by beta-glucosidase: F3L20_14330, F3L20_17495, F3L20_17730, F3L20_20180, F3L20_26070, F3L20_27330.
Prunasin <=> Amygdalin. Prunasin + D-Glucose <=> Amygdalin + H2O (R02985, EC 3.2.1.21). Catalysed by beta-glucosidase: F3L20_14330, F3L20_17495, F3L20_17730, F3L20_20180, F3L20_26070, F3L20_27330.
(S)-3-Hydroxybutanoyl-CoA <=> Crotonoyl-CoA. (S)-3-Hydroxybutanoyl-CoA <=> Crotonoyl-CoA + H2O (R03026, EC 4.2.1.17). Catalysed by enoyl-CoA hydratase: F3L20_06545; 3-hydroxyacyl-CoA dehydrogenase / enoyl-CoA hydratase / 3-hydroxybutyryl-CoA epimerase: F3L20_14890.
5-Phosphoribosylamine <=> 5'-Phosphoribosylglycinamide. ATP + 5-Phosphoribosylamine + Glycine <=> ADP + Orthophosphate + 5'-Phosphoribosylglycinamide (R04144, EC 6.3.4.13). Catalysed by phosphoribosylamine---glycine ligase: purD (F3L20_30940).
5'-Phosphoribosyl-N-formylglycinamide <=> 2-(Formamido)-N1-(5'-phosphoribosyl)acetamidine. ATP + 5'-Phosphoribosyl-N-formylglycinamide + L-Glutamine + H2O <=> ADP + Orthophosphate + 2-(Formamido)-N1-(5'-phosphoribosyl)acetamidine + L-Glutamate (R04463, EC 6.3.5.3). Catalysed by phosphoribosylformylglycinamidine synthase subunit PurS: purS (F3L20_30880); phosphoribosylformylglycinamidine synthase subunit PurQ / glutaminase: purQ; phosphoribosylformylglycinamidine synthase subunit PurL: purL (F3L20_30870).
5-Carboxyamino-1-(5-phospho-D-ribosyl)imidazole <=> 1-(5-Phospho-D-ribosyl)-5-amino-4-imidazolecarboxylate (R07405, EC 5.4.99.18). Catalysed by 5-(carboxyamino)imidazole ribonucleotide mutase: purE (F3L20_28565).
1-(5-Phospho-D-ribosyl)-5-amino-4-imidazolecarboxylate <=> 1-(5'-Phosphoribosyl)-5-amino-4-(N-succinocarboxamide)-imidazole. ATP + 1-(5-Phospho-D-ribosyl)-5-amino-4-imidazolecarboxylate + L-Aspartate <=> ADP + Orthophosphate + 1-(5'-Phosphoribosyl)-5-amino-4-(N-succinocarboxamide)-imidazole (R04591, EC 6.3.2.6). Catalysed by phosphoribosylaminoimidazole-succinocarboxamide synthase: F3L20_30925.
1-(5'-Phosphoribosyl)-5-amino-4-(N-succinocarboxamide)-imidazole <=> 1-(5'-Phosphoribosyl)-5-amino-4-imidazolecarboxamide. 1-(5'-Phosphoribosyl)-5-amino-4-(N-succinocarboxamide)-imidazole <=> Fumarate + 1-(5'-Phosphoribosyl)-5-amino-4-imidazolecarboxamide (R04559, EC 4.3.2.2). Catalysed by adenylosuccinate lyase: F3L20_11390.
1-(5'-Phosphoribosyl)-5-amino-4-imidazolecarboxamide <=> 1-(5'-Phosphoribosyl)-5-formamido-4-imidazolecarboxamide. 10-Formyltetrahydrofolate + 1-(5'-Phosphoribosyl)-5-amino-4-imidazolecarboxamide <=> Tetrahydrofolate + 1-(5'-Phosphoribosyl)-5-formamido-4-imidazolecarboxamide (R04560, EC 2.1.2.3). Catalysed by phosphoribosylaminoimidazolecarboxamide formyltransferase / IMP cyclohydrolase: purH.
(2S,3S)-3-Hydroxy-2-methylbutanoyl-CoA <=> 2-Methylacetoacetyl-CoA. (2S,3S)-3-Hydroxy-2-methylbutanoyl-CoA + NAD+ <=> 2-Methylacetoacetyl-CoA + NADH + H+ (R04203, EC 1.1.1.35). Catalysed by 3-hydroxyacyl-CoA dehydrogenase / enoyl-CoA hydratase / 3-hydroxybutyryl-CoA epimerase: F3L20_14890.
(2S,3S)-3-Hydroxy-2-methylbutanoyl-CoA <=> 2-Methylbut-2-enoyl-CoA. (2S,3S)-3-Hydroxy-2-methylbutanoyl-CoA <=> 2-Methylbut-2-enoyl-CoA + H2O (R04204, EC 4.2.1.17). Catalysed by enoyl-CoA hydratase: F3L20_06545; 3-hydroxyacyl-CoA dehydrogenase / enoyl-CoA hydratase / 3-hydroxybutyryl-CoA epimerase: F3L20_14890.
Diplopterol <=> Squalene. Squalene + H2O <=> Diplopterol (R07323, EC 4.2.1.129). Catalysed by squalene-hopene/tetraprenyl-beta-curcumene cyclase: shc (F3L20_15030).
Butanoyl-CoA <=> Crotonoyl-CoA. Butanoyl-CoA + NADP+ <=> Crotonoyl-CoA + NADPH + H+ (R09738, EC 1.3.1.86). Catalysed by crotonyl-CoA reductase: ccrA (F3L20_13735).
dTDP-6-deoxy-beta-L-talose <=> dTDP-L-rhamnose (R10279, EC 5.1.3.25). Catalysed by dTDP-L-rhamnose 4-epimerase: F3L20_12540.
Very-long-chain acyl-CoA <=> Very-long-chain alpha-carboxyacyl-CoA. ATP + Very-long-chain acyl-CoA + HCO3- <=> ADP + Orthophosphate + Very-long-chain alpha-carboxyacyl-CoA (R13256, EC 6.4.1.-). Catalysed by acetyl-CoA/propionyl-CoA/long-chain acyl-CoA carboxylase, biotin carboxylase, biotin carboxyl carrier protein: F3L20_04435; propionyl-CoA/long-chain acyl-CoA carboxylase carboxyl transferase subunit: F3L20_04455; acyl-CoA carboxylase epsilon subunit: F3L20_04450.
Links Very-long-chain acyl-[acyl-carrier protein] and Very-long-chain trans-2-enoyl-[acyl-carrier protein]. Very-long-chain acyl-[acyl-carrier protein] + NAD+ <=> Very-long-chain trans-2-enoyl-[acyl-carrier protein] + NADH + H+ (R13265, EC 1.3.1.118). Catalysed by meromycolic acid enoyl-[acyl-carrier protein] reductase: fabI.
Sucrose <=> D-Fructose. Sucrose + H2O <=> D-Fructose + D-Glucose (R00801, EC 3.2.1.20). Catalysed by alpha-glucosidase: F3L20_00515, F3L20_10880, F3L20_14690, F3L20_20950, F3L20_23245, F3L20_24740.
alpha,alpha'-Trehalose 6-phosphate <=> alpha,alpha-Trehalose. alpha,alpha'-Trehalose 6-phosphate + H2O <=> alpha,alpha-Trehalose + Orthophosphate (R02778, EC 3.1.3.12). Catalysed by trehalose 6-phosphate phosphatase: otsB (F3L20_30035).
(S)-3-Methyl-2-oxopentanoic acid + Enzyme N6-(lipoyl)lysine <=> [Dihydrolipoyllysine-residue (2-methylpropanoyl)transferase] S-(2-methylbutanoyl)dihydrolipoyllysine + CO2 (R04225, EC 1.2.4.4). Catalysed by 2-oxoisovalerate dehydrogenase E1 component subunit alpha: pdhA (F3L20_00245), pdhA (F3L20_00310); 2-oxoisovalerate dehydrogenase E1 component subunit beta: F3L20_00250, F3L20_00315.
Enzyme N6-(dihydrolipoyl)lysine + NAD+ <=> Enzyme N6-(lipoyl)lysine + NADH + H+ (R07618, EC 1.8.1.4). Catalysed by dihydrolipoyl dehydrogenase: lpdA.
Long-chain acyl-[acyl-carrier protein] + NAD+ <=> Long-chain trans-2-enoyl-[acyl-carrier protein] + NADH + H+ (R13261, EC 1.3.1.118). Catalysed by meromycolic acid enoyl-[acyl-carrier protein] reductase: fabI.

## Other genes on the map
F3L20_25880: pyruvate, phosphate dikinase [K01006; EC 2.7.9.1]
egtC (F3L20_16275): gamma-glutamyl hercynylcysteine S-oxide hydrolase [K07008; EC 3.5.1.118]

This pathway is Biosynthesis of secondary metabolites - Streptomyces tendae.
KEGG pathway stee01110

## Modules complete in this genome
Valine/isoleucine biosynthesis, pyruvate => valine / 2-oxobutanoate => isoleucine (M00019)
Histidine biosynthesis, PRPP => histidine (M00026)
Leucine biosynthesis, 2-oxoisovalerate => 2-oxoisocaproate (M00432)

## Related pathways
Glycolysis / Gluconeogenesis; Citrate cycle (TCA cycle); Pentose phosphate pathway; Ascorbate and aldarate metabolism; Ubiquinone and other terpenoid-quinone biosynthesis; Arginine biosynthesis; Purine metabolism; Alanine, aspartate and glutamate metabolism; Glycine, serine and threonine metabolism; Monobactam biosynthesis; Cysteine and methionine metabolism; Valine, leucine and isoleucine degradation; Valine, leucine and isoleucine biosynthesis; Lysine biosynthesis; Penicillin and cephalosporin biosynthesis; Carbapenem biosynthesis; Histidine metabolism; Tryptophan metabolism; Phenylalanine, tyrosine and tryptophan biosynthesis; Novobiocin biosynthesis; Phenazine biosynthesis; Cyanoamino acid metabolism; Starch and sucrose metabolism; Streptomycin biosynthesis; Polyketide sugar unit biosynthesis; Glycerophospholipid metabolism; alpha-Linolenic acid metabolism; Glyoxylate and dicarboxylate metabolism; Butanoate metabolism; Riboflavin metabolism; Pantothenate and CoA biosynthesis; Porphyrin metabolism; Terpenoid backbone biosynthesis; Carotenoid biosynthesis; Sesquiterpenoid and triterpenoid biosynthesis; Biosynthesis of various plant secondary metabolites; Biosynthesis of siderophore group nonribosomal peptides; Biosynthesis of type II polyketide products; Biosynthesis of enediyne antibiotics
